Sulfur metabolism in Escherichia coli FVEC1302
Subsystem of AGORA2 Escherichia coli FVEC1302, a genome-scale metabolic model of Escherichia coli FVEC1302, version 2.01. It holds 14 reactions and 20 genes.

1. S-Alkyl-L-cysteine S-oxide alkyl-sulfenate-lyase
   S-Alkyl-L-cysteine S-oxide <=> 2-aminoacrylic acid + Alkyl sulfenate  (cytosol)
   Genes: ECFG_RS05230

2. thiol-containing-reductant:hydroperoxide oxidoreductase
   2 Aryl thiol + Hydroperoxide <=> Water + alcohol + Oxidized thiol-containing reductant (R-S-S-R)  (cytosol)
   Genes: WP_001068682.1

3. 2-mercaptoethanesulfonate,acetoacetate:NADP+ oxidoreductase
   Acetoacetate + Coenzyme M + Nicotinamide adenine dinucleotide phosphate <=> Carbon dioxide + Nicotinamide adenine dinucleotide phosphate - reduced + 2-(2-Oxopropylthio)ethanesulfonate  (cytosol)
   Genes: WP_000537432.1

4. S-Methyl-3-phospho-1-thio-D-glycerate phosphohydrolase
   Water + S-Methyl-3-phospho-1-thio-D-glycerate <=> proton + S-Methyl-1-thio-D-glycerate + hydrogenphosphate  (cytosol)
   Genes: ECFG_RS03545 or WP_001031720.1

5. Sulfoacetaldehyde acetyltransferase, EC 2.3.3.15
   hydrogenphosphate + Sulfoacetaldehyde => Acetyl phosphate + proton + Sulfite  (cytosol)
   Genes: WP_001285890.1 or ECFG_RS20045

6. sulfite reductase (NADPH2), EC 1.8.1.2
   5 proton + 3 Nicotinamide adenine dinucleotide phosphate - reduced + Sulfite => 3 Water + Hydrogen sulfide + 3 Nicotinamide adenine dinucleotide phosphate  (cytosol)
   Genes: 656379.3.4125_14.peg or 656379.3.4126_15.peg

7. Thiosulfate thiol sulfurtransferase
   2 Reduced glutathione + thiosulfate(2-) <=> Oxidized glutathione + Hydrogen sulfide + Sulfite  (cytosol)
   Genes: WP_000144587.1

8. Thiosulfate Sulfurtransferase, EC 2.8.1.1
   hydrogen cyanide + thiosulfate(2-) <=> proton + Sulfite + thiocyanate  (cytosol)
   Genes: ECFG_RS03355

9. Sulfate adenyltransferase, EC 2.7.7.4
   ATP + GTP + Water + sulfate => 5-adenylyl sulfate(2-) + GDP + hydrogenphosphate + Diphosphate  (cytosol)
   Genes: (ECFG_RS07080 or WP_000372392.1) and ECFG_RS07085

10. Taurine dioxygenase, EC 1.14.11.17
   2-Oxoglutarate + O2 + Taurine => Aminoacetaldehyde + Carbon dioxide + proton + Sulfite + Succinate  (cytosol)
   Genes: ECFG_RS19895

11. FMN-dependent monooxygenase taurine
   Reduced FMN + O2 + Taurine => Aminoacetaldehyde + FMN + Water + proton + Sulfite  (cytosol)
   Genes: ECFG_RS16700 or WP_000055959.1

12. 3-Phosphoadenylylsulfate:triglucosyl-1-O-alkyl-2-O-acylglycerol 6-sulfotransferase
   alpha-D-Glucosyl-1,6-alpha-D-glucosyl-1,6-alpha-D-glucosyl-1,3-1-O- alkyl-2-O-acylglycerol + Phosphoadenosine phosphosulfate <=> 6-Sulfo-alpha-D-glucosyl-1,6-alpha-D-glucosyl-1,6-alpha-D-glucosyl- 1,3-1-O-alkyl-2-O-acylglycerol + proton + adenosine 3,5-bismonophosphate(4-)  (cytosol)
   Genes: WP_000459855.1

13. AMP,sulfite:thioredoxin-disulfide oxidoreductase(adenosine-5-phosphosulfate-forming), EC 1.8.4.10
   Water + Phosphoadenosine phosphosulfate + Reduced thioredoxin => AMP + 2 proton + hydrogenphosphate + Sulfite + Oxidized thioredoxin  (cytosol)
   Genes: ECFG_RS07025 and unknown gene

14. Thioredoxin reductase (EC 1.8.1.9)
   proton + Nicotinamide adenine dinucleotide phosphate - reduced + Oxidized thioredoxin <=> Nicotinamide adenine dinucleotide phosphate + Reduced thioredoxin  (cytosol)
   Genes: ECFG_RS16925